Drug metabolism - cytochrome P450 in Gardnerella vaginalis
Subsystem of 2702.524 (emmamglass/bacterialvaginosis_interactions), a genome-scale metabolic model of Gardnerella vaginalis. It holds 4 reactions and 2 genes.
The model file names no subsystems; reactions are grouped by the subsystem or pathway that their identifiers have in BiGG, VMH, KEGG or MetaCyc, so a group may be only a fragment of its pathway.
Gene identifiers with a prefix, such as gvg:HMPREF0421_20841, appear to be sequence matches in KEGG and can belong to other species.

1. 2-phenyl-1,3-propanediol monocarbamate:NAD+ oxidoreductase (rxn11834_c), EC 1.1.1.1
   2-Phenyl-1,3-propanediol monocarbamate + NAD <-> 3-Carbamoyl-2-phenylpropionaldehyde + NADH + H+  (cytosol)
   Genes: gvg:HMPREF0421_20841

2. 4-hydroxy-5-phenyltetrahydro-1,3-oxazin-2-one:NAD+ oxidoreductase (rxn11838_c), EC 1.1.1.1
   4-Hydroxy-5-phenyltetrahydro-1,3-oxazin-2-one + NAD -> 5-Phenyl-1,3-oxazinane-2,4-dione + NADH + H+  (cytosol)
   Genes: gvg:HMPREF0421_20841

3. alcophosphamide:NAD+ oxidoreductase (rxn11809_c), EC 1.1.1.1
   Aldophosphamide + NADH + H+ <-> Alcophosphamide + NAD  (cytosol)
   Genes: gvg:HMPREF0421_20841

4. 4-Glutathionyl Cyclophosphamide Hydrolase (rxn11808_c), EC 2.5.1.18
   GSH + Aldophosphamide <-> 4-Glutathionyl cyclophosphamide + H2O  (cytosol)
   Genes: abs:AZOBR_p1130155